ATP-driven transport in an organism or community that the file does not name
Subsystem of SRR9222324.asm1 (Gibbons-Lab/2021_microbiome_course_data), a genome-scale metabolic model of an organism or community that the file does not name. It holds 12 reactions and 10 genes.
The model file names no subsystems; reactions are grouped by the subsystem or pathway that their identifiers have in BiGG, VMH, KEGG or MetaCyc, so a group may be only a fragment of its pathway.

reaction | equation | compartment | EC | gene rule | PMID
ARGabc: L-arginine transport via ABC system | L-Arginine [extracellular space] + ATP [cytosol] + H2O [cytosol] -> ADP [cytosol] + L-Arginine [cytosol] + H+ [cytosol] + Phosphate [cytosol] | several | 3.6.3.21 | k141_17_55 or k141_17_56 or k141_39_183 or k141_39_184 or (k141_17_55 and k141_17_56) | -
ASNabc: L-asparagine transport via ABC system | L-Asparagine [extracellular space] + ATP [cytosol] + H2O [cytosol] -> ADP [cytosol] + L-Asparagine [cytosol] + H+ [cytosol] + Phosphate [cytosol] | several | - | k141_17_55 or k141_17_56 or k141_39_183 or k141_39_184 | -
GLYabc: Glycine transport via ABC system | ATP [cytosol] + Glycine [extracellular space] + H2O [cytosol] -> ADP [cytosol] + Glycine [cytosol] + H+ [cytosol] + Phosphate [cytosol] | several | - | k141_17_55 or k141_17_56 or k141_39_183 or k141_39_184 | -
LYSabc: L-lysine transport via ABC system | ATP [cytosol] + H2O [cytosol] + L-Lysine [extracellular space] -> ADP [cytosol] + H+ [cytosol] + L-Lysine [cytosol] + Phosphate [cytosol] | several | 3.6.3.21 | k141_17_55 or k141_17_56 or k141_39_183 or k141_39_184 | -
NAabc | ATP [cytosol] + H2O [cytosol] + Sodium [extracellular space] -> ADP [cytosol] + H+ [cytosol] + Sodium [cytosol] + Phosphate [cytosol] | several | - | k141_17_58 or k141_34_51 or k141_39_109 | -
NO3abc | ATP [cytosol] + H2O [cytosol] + Nitrate [extracellular space] -> ADP [cytosol] + H+ [cytosol] + Nitrate [cytosol] + Phosphate [cytosol] | several | - | k141_37_28 | -
PHEabc | ATP [cytosol] + H2O [cytosol] + L-Phenylalanine [extracellular space] -> ADP [cytosol] + H+ [cytosol] + L-Phenylalanine [cytosol] + Phosphate [cytosol] | several | - | k141_17_55 or k141_17_56 or k141_39_183 or k141_39_184 | -
RAFFabc: Raffinose transport via ABC system (import) | ATP [cytosol] + H2O [cytosol] + Raffinose [extracellular space] -> ADP [cytosol] + H+ [cytosol] + Phosphate [cytosol] + Raffinose [cytosol] | several | - | k141_16_53 | -
SERabc: L-serine transport via ABC system | ATP [cytosol] + H2O [cytosol] + L-Serine [extracellular space] -> ADP [cytosol] + H+ [cytosol] + Phosphate [cytosol] + L-Serine [cytosol] | several | - | k141_17_55 or k141_17_56 or k141_39_183 or k141_39_184 | -
THRabc: L-threonine transport via ABC system | ATP [cytosol] + H2O [cytosol] + L-Threonine [extracellular space] -> ADP [cytosol] + H+ [cytosol] + Phosphate [cytosol] + L-Threonine [cytosol] | several | - | k141_13_145 or k141_17_55 or k141_17_56 or k141_39_183 or k141_39_184 | -
TRPabc | ATP [cytosol] + H2O [cytosol] + L-Tryptophan [extracellular space] -> ADP [cytosol] + H+ [cytosol] + Phosphate [cytosol] + L-Tryptophan [cytosol] | several | - | k141_17_55 or k141_17_56 or k141_39_183 or k141_39_184 | -
TYRabc | ATP [cytosol] + H2O [cytosol] + L-Tyrosine [extracellular space] -> ADP [cytosol] + H+ [cytosol] + Phosphate [cytosol] + L-Tyrosine [cytosol] | several | - | k141_17_55 or k141_17_56 or k141_39_183 or k141_39_184 | -